One subsystem of GCF_964248735.1 (pascalaldo/bigg_models_data), a genome-scale metabolic model of an organism or community that the file does not name: 90 reactions and 84 genes.
The model file names no subsystems; reactions are grouped by the subsystem or pathway that their identifiers have in BiGG, VMH, KEGG or MetaCyc, so a group may be only a fragment of its pathway.

- AMP + ATP ⇌ 2 ADP in the cytosol. Adenylate kinase (EC 2.7.4.3), encoded by CLOINNGCF_964248735_17200.
- AMP + GTP ⇌ ADP + GDP in the cytosol. Adentylate kinase (GTP) (EC 2.7.4.10, 2.7.4.4), encoded by CLOINNGCF_964248735_17200.
- ATP → CAMP + Diphosphate in the cytosol. Adenylate cyclase (EC 4.6.1.1), encoded by CLOINNGCF_964248735_07520 or CLOINNGCF_964248735_08785.
- CAMP + H2O → AMP + H+ in the cytosol. 3',5'-cyclic-nucleotide phosphodiesterase (EC 3.1.4.17, 3.1.4.53), encoded by CLOINNGCF_964248735_00140 or CLOINNGCF_964248735_05265.
- ADPribose + H2O → AMP + 2 H+ + Alpha-D-Ribose 5-phosphate in the cytosol. ADPribose diphosphatase (EC 3.6.1.13), encoded by CLOINNGCF_964248735_11185 or CLOINNGCF_964248735_11825 or CLOINNGCF_964248735_13930 or CLOINNGCF_964248735_15815.
- ATP + H2O + H+ → ITP + Ammonium in the cytosol. ATP amine hydrolysis (spontaneous) (EC 3.5.4.17, 3.5.4.18), spontaneous (no gene).
- AMP + ITP ⇌ ADP + IDP in the cytosol. Adentylate kinase (ITP), encoded by CLOINNGCF_964248735_17200.
- H2O + ITP → H+ + IMP + Diphosphate in the cytosol. Nucleoside triphosphate pyrophosphorylase (itp) (EC 3.6.1.-, 3.6.1.8, 3.6.1.9), encoded by CLOINNGCF_964248735_03460.
- H2O + IMP → Inosine + Phosphate in the cytosol. 5'-nucleotidase (IMP) (EC 3.1.3.5, 3.1.3.99), encoded by CLOINNGCF_964248735_11315.
- H2O + Inosine → Hypoxanthine + D-Ribose in the cytosol. Inosine hydrolase (EC 3.2.2.1, 3.2.2.2, 3.2.2.8), encoded by CLOINNGCF_964248735_14605.
- H2O + Hypoxanthine + NAD+ → H+ + NADH + Xanthine in the cytosol. Hypoxanthine dehydrogenase (EC 1.17.1.4), encoded by (CLOINNGCF_964248735_11035 and CLOINNGCF_964248735_11040) or (CLOINNGCF_964248735_11035 and CLOINNGCF_964248735_11040 and CLOINNGCF_964248735_11045).
- Phosphate + Xanthosine ⇌ Alpha-D-Ribose 1-phosphate + Xanthine in the cytosol. Purine-nucleoside phosphorylase (Xanthosine) (EC 2.4.2.-, 2.4.2.1), encoded by CLOINNGCF_964248735_13825 or CLOINNGCF_964248735_16665.
- Adenosine + Phosphate ⇌ Adenine + Alpha-D-Ribose 1-phosphate in the cytosol. Purine-nucleoside phosphorylase (Adenosine) (EC 2.4.2.1), encoded by CLOINNGCF_964248735_13825 or CLOINNGCF_964248735_15305 or CLOINNGCF_964248735_16665.
- Adenine + H2O + H+ → Hypoxanthine + Ammonium in the cytosol. Adenine deaminase (EC 3.5.4.2), encoded by CLOINNGCF_964248735_07835 or CLOINNGCF_964248735_14350.
- Hypoxanthine + 5-Phospho-alpha-D-ribose 1-diphosphate → IMP + Diphosphate in the cytosol. Hypoxanthine phosphoribosyltransferase (Hypoxanthine) (EC 2.4.2.8), encoded by CLOINNGCF_964248735_04475.
- Inosine + Phosphate ⇌ Hypoxanthine + Alpha-D-Ribose 1-phosphate in the cytosol. Purine-nucleoside phosphorylase (Inosine) (EC 2.4.2.1, 2.4.2.15), encoded by CLOINNGCF_964248735_13825 or CLOINNGCF_964248735_16665.
- Deoxyinosine + Phosphate ⇌ 2-Deoxy-D-ribose 1-phosphate + Hypoxanthine in the cytosol. Purine-nucleoside phosphorylase (Deoxyinosine) (EC 2.4.2.1, 2.4.2.4), encoded by CLOINNGCF_964248735_13825 or CLOINNGCF_964248735_16665.
- Deoxyuridine + Phosphate ⇌ 2-Deoxy-D-ribose 1-phosphate + Uracil in the cytosol. Deoxyuridine phosphorylase (EC 2.4.2.1, 2.4.2.2, 2.4.2.3, 2.4.2.4), encoded by CLOINNGCF_964248735_02065 or CLOINNGCF_964248735_13825.
- Deoxyadenosine + Phosphate ⇌ 2-Deoxy-D-ribose 1-phosphate + Adenine in the cytosol. Purine-nucleoside phosphorylase (Deoxyadenosine) (EC 2.4.2.1), encoded by CLOINNGCF_964248735_13825 or CLOINNGCF_964248735_16665.
- Deoxyguanosine + Phosphate ⇌ 2-Deoxy-D-ribose 1-phosphate + Guanine in the cytosol. Purine-nucleoside phosphorylase (Deoxyguanosine) (EC 2.4.2.1, 2.4.2.4), encoded by CLOINNGCF_964248735_13825 or CLOINNGCF_964248735_16665.
- Phosphate + Thymidine ⇌ 2-Deoxy-D-ribose 1-phosphate + Thymine in the cytosol. Thymidine phosphorylase (EC 2.4.2.2, 2.4.2.4), encoded by CLOINNGCF_964248735_02065.
- Guanine + H2O + H+ → Ammonium + Xanthine in the cytosol. Guanine deaminase (EC 3.5.4.3), encoded by CLOINNGCF_964248735_06835.
- 5-Phospho-alpha-D-ribose 1-diphosphate + Xanthine → Diphosphate + Xanthosine 5'-phosphate in the cytosol. Xanthine phosphoribosyltransferase (EC 2.4.2.22, 2.4.2.8), encoded by CLOINNGCF_964248735_16525.
- Guanine + 5-Phospho-alpha-D-ribose 1-diphosphate → GMP + Diphosphate in the cytosol. Guanine phosphoribosyltransferase (EC 2.4.2.22, 2.4.2.7, 2.4.2.8), encoded by CLOINNGCF_964248735_04475.
- ATP + GMP ⇌ ADP + GDP in the cytosol. Guanylate kinase (GMP:ATP) (EC 2.7.4.8), encoded by CLOINNGCF_964248735_09510 or CLOINNGCF_964248735_17730.
- Guanosine + Phosphate ⇌ Guanine + Alpha-D-Ribose 1-phosphate in the cytosol. Purine-nucleoside phosphorylase (Guanosine) (EC 2.4.2.1, 2.4.2.15), encoded by CLOINNGCF_964248735_13825 or CLOINNGCF_964248735_16665.
- Phosphate + Uridine ⇌ Alpha-D-Ribose 1-phosphate + Uracil in the cytosol. Pyrimidine-nucleoside phosphorylase (uracil) (EC 2.4.2.2, 2.4.2.3), encoded by CLOINNGCF_964248735_02065 or CLOINNGCF_964248735_13245.
- 5-Phospho-alpha-D-ribose 1-diphosphate + Uracil → Diphosphate + UMP in the cytosol. Uracil phosphoribosyltransferase (EC 2.4.2.9), encoded by CLOINNGCF_964248735_13560 or CLOINNGCF_964248735_18470.
- H2O + UMP → Phosphate + Uridine in the cytosol. 5'-nucleotidase (UMP) (EC 3.1.3.5), encoded by CLOINNGCF_964248735_13640.
- ATP + Uridine → ADP + H+ + UMP in the cytosol. Uridine kinase  ATPUridine (EC 2.7.1.213, 2.7.1.48), encoded by CLOINNGCF_964248735_08685 or CLOINNGCF_964248735_18885.
- ATP + UMP ⇌ ADP + UDP in the cytosol. UMP kinase (EC 2.7.4.14, 2.7.4.22, 2.7.4.4), encoded by CLOINNGCF_964248735_02270 or CLOINNGCF_964248735_11500.
- GTP + Uridine → GDP + H+ + UMP in the cytosol. Uridine kinase (GTP:Uridine) (EC 2.7.1.48), encoded by CLOINNGCF_964248735_08685 or CLOINNGCF_964248735_18885.
- Adenine + 5-Phospho-alpha-D-ribose 1-diphosphate → AMP + Diphosphate in the cytosol. Adenine phosphoribosyltransferase (EC 2.4.2.7, 2.4.2.8), encoded by CLOINNGCF_964248735_12035.
- Cytidine + H2O + H+ → Ammonium + Uridine in the cytosol. Cytidine deaminase (EC 3.5.4.5), encoded by CLOINNGCF_964248735_11635.
- ATP + Cytidine → ADP + CMP + H+ in the cytosol. ATP:cytidine 5'-phosphotransferase (EC 2.7.1.213, 2.7.1.48), encoded by CLOINNGCF_964248735_08685 or CLOINNGCF_964248735_18885.
- Cytidine + GTP → CMP + GDP + H+ in the cytosol. Cytidine kinase (GTP) (EC 2.7.1.213, 2.7.1.48), encoded by CLOINNGCF_964248735_08685 or CLOINNGCF_964248735_18885.
- ATP + CMP ⇌ ADP + CDP in the cytosol. Cytidylate kinase (CMP) (EC 2.7.4.14, 2.7.4.25), encoded by CLOINNGCF_964248735_11500.
- ATP + CDP ⇌ ADP + CTP in the cytosol. Nucleoside-diphosphate kinase (ATP:CDP) (EC 2.7.4.6), encoded by CLOINNGCF_964248735_01595.
- CTP + H2O → CMP + H+ + Diphosphate in the cytosol. Nucleoside triphosphate pyrophosphorylase (ctp) (EC 3.6.1.65, 3.6.1.8, 3.6.1.9), encoded by CLOINNGCF_964248735_05275.
- CTP + Reduced thioredoxin → DCTP + H2O + Oxidized thioredoxin in the cytosol. Ribonucleoside triphosphate reductase  CTP (EC 1.17.4.2), encoded by CLOINNGCF_964248735_02160 or CLOINNGCF_964248735_07395 or CLOINNGCF_964248735_08225.
- DCTP + H2O + H+ → DUTP + Ammonium in the cytosol. DCTP deaminase (EC 3.5.4.13), encoded by CLOINNGCF_964248735_13660.
- DUTP + H2O → DUMP + H+ + Diphosphate in the cytosol. DUTP diphosphatase (EC 3.6.1.-, 3.6.1.23, 3.6.1.9), encoded by CLOINNGCF_964248735_03125.
- DUMP + H2O → Deoxyuridine + Phosphate in the cytosol. 5'-nucleotidase (dUMP) (EC 3.1.3.5, 3.1.3.89), encoded by CLOINNGCF_964248735_13640.
- ATP + Deoxyuridine → ADP + DUMP + H+ in the cytosol. Deoxyuridine kinase (ATP:Deoxyuridine) (EC 2.7.1.145, 2.7.1.21), encoded by CLOINNGCF_964248735_10540.
- ATP + DUMP ⇌ ADP + DUDP in the cytosol. Uridylate kinase (dUMP) (EC 2.7.4.13, 2.7.4.4, 2.7.4.9), encoded by CLOINNGCF_964248735_02270 or CLOINNGCF_964248735_07460 or CLOINNGCF_964248735_11160 or CLOINNGCF_964248735_11500.
- ATP + DUDP ⇌ ADP + DUTP in the cytosol. Nucleoside-diphosphate kinase (ATP:dUDP) (EC 2.7.4.6), encoded by CLOINNGCF_964248735_01595.
- ATP + DCDP ⇌ ADP + DCTP in the cytosol. Nucleoside-diphosphate kinase (ATP:dCDP) (EC 2.7.4.6), encoded by CLOINNGCF_964248735_01595.
- DCTP + H2O → DCMP + H+ + Diphosphate in the cytosol. Nucleoside triphosphate pyrophosphorylase (dctp) (EC 3.6.1.12, 3.6.1.65, 3.6.1.9), encoded by CLOINNGCF_964248735_05275 or CLOINNGCF_964248735_10405.
- ATP + DCMP ⇌ ADP + DCDP in the cytosol. Cytidylate kinase (dCMP) (EC 2.7.4.13, 2.7.4.14, 2.7.4.25), encoded by CLOINNGCF_964248735_11500.
- CDP + H+ + Phosphoenolpyruvate → CTP + Pyruvate in the cytosol. Pyruvate kinase(4) (EC 2.7.1.40), encoded by CLOINNGCF_964248735_03625.
- CDP + Reduced thioredoxin → DCDP + H2O + Oxidized thioredoxin in the cytosol. Ribonucleoside-diphosphate reductase (CDP) (EC 1.17.4.1), encoded by CLOINNGCF_964248735_00810 or CLOINNGCF_964248735_02160 or CLOINNGCF_964248735_08055 or CLOINNGCF_964248735_08335 or CLOINNGCF_964248735_18675 or CLOINNGCF_964248735_19930 or (CLOINNGCF_964248735_00815 and CLOINNGCF_964248735_00820).
- Deoxycytidine + H2O + H+ → Deoxyuridine + Ammonium in the cytosol. Deoxycytidine deaminase (EC 3.5.4.5), encoded by CLOINNGCF_964248735_11635 or CLOINNGCF_964248735_13660.
- ATP + DGMP ⇌ ADP + DGDP in the cytosol. Deoxyguanylate kinase (dGMP:ATP) (EC 2.7.4.12, 2.7.4.13, 2.7.4.8), encoded by CLOINNGCF_964248735_17730.
- ATP + DGDP ⇌ ADP + DGTP in the cytosol. Nucleoside-diphosphate kinase (ATP:dGDP) (EC 2.7.4.6), encoded by CLOINNGCF_964248735_01595.
- DGTP + H2O → Deoxyguanosine + Inorganic triphosphate in the cytosol. Nucleoside triphosphate tripolyhydrolase (EC 3.1.5.1), encoded by CLOINNGCF_964248735_03870 or CLOINNGCF_964248735_18690.
- 2 GTP → Cyclic diguanosine monophosphate + 2 Diphosphate in the cytosol. Diguanylate cyclase, encoded by CLOINNGCF_964248735_06645 or CLOINNGCF_964248735_08540 or CLOINNGCF_964248735_09205 or CLOINNGCF_964248735_09210 or CLOINNGCF_964248735_10985 or CLOINNGCF_964248735_12410 or CLOINNGCF_964248735_13525 or CLOINNGCF_964248735_14475 or CLOINNGCF_964248735_15025 or CLOINNGCF_964248735_15120 or CLOINNGCF_964248735_16070 or CLOINNGCF_964248735_17005 or CLOINNGCF_964248735_17550 or CLOINNGCF_964248735_20280.
- GTP + H2O + H+ → Ammonium + XTP in the cytosol. GTP amine hydrolysis (spontaneous), spontaneous (no gene).
- H2O + XTP → H+ + Diphosphate + Xanthosine 5'-phosphate in the cytosol. Nucleoside triphosphate pyrophosphorylase (xtp) (EC 3.6.1.-, 3.6.1.66), encoded by CLOINNGCF_964248735_03460.
- GTP → 3',5'-Cyclic GMP + Diphosphate in the cytosol. Guanylate cyclase (EC 4.6.1.1, 4.6.1.2), encoded by CLOINNGCF_964248735_06435 or CLOINNGCF_964248735_08785 or CLOINNGCF_964248735_09650 or CLOINNGCF_964248735_15120 or CLOINNGCF_964248735_16795 or CLOINNGCF_964248735_17550.
- 3',5'-Cyclic GMP + H2O → GMP + H+ in the cytosol. 3',5'-cyclic-nucleotide phosphodiesterase (EC 3.1.4.17, 3.1.4.35), encoded by CLOINNGCF_964248735_00135 or CLOINNGCF_964248735_00140 or CLOINNGCF_964248735_05265 or CLOINNGCF_964248735_15120.
- 5-Phosphoguanylyl(3->5)guanosine + H2O → 2 GMP + H+ in the cytosol. Linear diguanylate phosphodiesterase, encoded by CLOINNGCF_964248735_00140.
- ATP + GDP ⇌ ADP + GTP in the cytosol. Nucleoside-diphosphate kinase (ATP:GDP) (EC 2.7.4.6), encoded by CLOINNGCF_964248735_01595.
- ATP + UDP ⇌ ADP + UTP in the cytosol. Nucleoside-diphosphate kinase (ATP:UDP) (EC 2.7.4.6), encoded by CLOINNGCF_964248735_01595.
- H2O + UTP → H+ + Diphosphate + UMP in the cytosol. Nucleoside triphosphate pyrophosphorylase (utp) (EC 3.6.1.8, 3.6.1.9), encoded by CLOINNGCF_964248735_05860.
- Reduced thioredoxin + UTP → DUTP + H2O + Oxidized thioredoxin in the cytosol. Ribonucleoside triphosphate reductase  UTP (EC 1.17.4.2), encoded by CLOINNGCF_964248735_02160 or CLOINNGCF_964248735_07395 or CLOINNGCF_964248735_08225.
- ATP + H+ + Nicotinate D-ribonucleotide ⇌ Deamino-NAD+ + Diphosphate in the cytosol. Nicotinate-nucleotide adenylyltransferase (EC 2.7.7.1, 2.7.7.18), encoded by CLOINNGCF_964248735_02580.
- AMP + H2O → Adenosine + Phosphate in the cytosol. 5'-nucleotidase (AMP) (EC 3.1.3.5), encoded by CLOINNGCF_964248735_11315.
- Adenosine + ATP → ADP + AMP + H+ in the cytosol. Adenosine kinase (EC 2.7.1.20, 2.7.1.74), encoded by CLOINNGCF_964248735_17200.
- GTP + H2O → GDP + H+ + Phosphate in the cytosol. Nucleoside-triphosphatase (GTP) (EC 3.6.1.15, 3.6.1.5, 3.6.5.1, 3.6.5.2, 3.6.5.3, 3.6.5.4, 3.6.5.5, 3.6.5.6), encoded by CLOINNGCF_964248735_00445 or CLOINNGCF_964248735_06965 or CLOINNGCF_964248735_07640 or CLOINNGCF_964248735_11950 or CLOINNGCF_964248735_17345 or (CLOINNGCF_964248735_02200 and CLOINNGCF_964248735_17340 and CLOINNGCF_964248735_17345).
- GTP + H2O → Guanosine + Inorganic triphosphate in the cytosol. Nucleoside triphosphate tripolyhydrolase, encoded by CLOINNGCF_964248735_03870.
- H+ + Phosphoenolpyruvate + UDP → Pyruvate + UTP in the cytosol. Pyruvate kinase(2) (EC 2.7.1.40), encoded by CLOINNGCF_964248735_03625.
- GDP + H+ + Phosphoenolpyruvate → GTP + Pyruvate in the cytosol. Pyruvate kinase(3) (EC 2.7.1.40), encoded by CLOINNGCF_964248735_03625.
- ADP + Reduced thioredoxin → DADP + H2O + Oxidized thioredoxin in the cytosol. Ribonucleoside-diphosphate reductase (ADP) (EC 1.17.4.1), encoded by CLOINNGCF_964248735_00810 or CLOINNGCF_964248735_02160 or CLOINNGCF_964248735_08055 or CLOINNGCF_964248735_08335 or CLOINNGCF_964248735_18675 or CLOINNGCF_964248735_19930 or (CLOINNGCF_964248735_00815 and CLOINNGCF_964248735_00820).
- ATP + DAMP ⇌ ADP + DADP in the cytosol. Deoxyadenylate kinase (EC 2.7.4.11, 2.7.4.13, 2.7.4.3), encoded by CLOINNGCF_964248735_17200.
- ATP + DADP ⇌ ADP + DATP in the cytosol. Nucleoside-diphosphate kinase (ATP:dADP) (EC 2.7.4.6), encoded by CLOINNGCF_964248735_01595.
- DATP + H2O + H+ → DITP(4-) + Ammonium in the cytosol. DATP amine hydrolysis (spontaneous), spontaneous (no gene).
- DITP(4-) + H2O → DIDP; 2'-deoxyinosine-5'-diphosphate(3-) + H+ + Phosphate in the cytosol. Nucleoside-triphosphatase (dITP), encoded by CLOINNGCF_964248735_03460.
- DITP(4-) + H2O → DIMP C10H12N4O7P + H+ + Diphosphate in the cytosol. Nucleoside triphosphate pyrophosphorylase (ditp) (EC 3.6.1.-, 3.6.1.66), encoded by CLOINNGCF_964248735_03460.
- DIMP C10H12N4O7P + H2O → Deoxyinosine + Phosphate in the cytosol. 5'-nucleotidase (dIMP), no gene assigned.
- DATP + H2O → DAMP + H+ + Diphosphate in the cytosol. Nucleoside triphosphate pyrophosphorylase (datp) (EC 3.6.1.19, 3.6.1.9), encoded by CLOINNGCF_964248735_10405.
- GDP + Reduced thioredoxin → DGDP + H2O + Oxidized thioredoxin in the cytosol. Ribonucleoside-diphosphate reductase (GDP) (EC 1.17.4.1), encoded by CLOINNGCF_964248735_00810 or CLOINNGCF_964248735_02160 or CLOINNGCF_964248735_08055 or CLOINNGCF_964248735_08335 or CLOINNGCF_964248735_18675 or CLOINNGCF_964248735_19930 or (CLOINNGCF_964248735_00815 and CLOINNGCF_964248735_00820).
- Reduced thioredoxin + UDP → DUDP + H2O + Oxidized thioredoxin in the cytosol. Ribonucleoside-diphosphate reductase (UDP) (EC 1.17.4.1), encoded by CLOINNGCF_964248735_00810 or CLOINNGCF_964248735_02160 or CLOINNGCF_964248735_08055 or CLOINNGCF_964248735_08335 or CLOINNGCF_964248735_18675 or CLOINNGCF_964248735_19930 or (CLOINNGCF_964248735_00815 and CLOINNGCF_964248735_00820).
- ATP + Reduced thioredoxin → DATP + H2O + Oxidized thioredoxin in the cytosol. Ribonucleoside triphosphate reductase  ATP (EC 1.17.4.2), encoded by CLOINNGCF_964248735_02160 or CLOINNGCF_964248735_07395 or CLOINNGCF_964248735_08225.
- GTP + Reduced thioredoxin → DGTP + H2O + Oxidized thioredoxin in the cytosol. Ribonucleoside triphosphate reductase  GTP (EC 1.17.4.2), encoded by CLOINNGCF_964248735_02160 or CLOINNGCF_964248735_07395 or CLOINNGCF_964248735_08225.
- H2O + Xanthosine → D-Ribose + Xanthine in the cytosol. Xanthosine hydrolase (EC 3.2.2.1), encoded by CLOINNGCF_964248735_14605.
- ATP + DTMP ⇌ ADP + DTDP in the cytosol. DTMP kinase (EC 2.7.4.12, 2.7.4.13, 2.7.4.9), encoded by CLOINNGCF_964248735_07460.
- ATP + DTDP ⇌ ADP + DTTP in the cytosol. Nucleoside-diphosphate kinase (ATP:dTDP) (EC 2.7.4.6), encoded by CLOINNGCF_964248735_01595.
- DTTP + H2O → DTMP + H+ + Diphosphate in the cytosol. Nucleoside triphosphate pyrophosphorylase (dttp) (EC 3.6.1.19, 3.6.1.9), encoded by CLOINNGCF_964248735_05860 or CLOINNGCF_964248735_10405.
- DTMP + H2O → Phosphate + Thymidine in the cytosol. 5'-nucleotidase (dTMP) (EC 3.1.3.35, 3.1.3.5, 3.1.3.89), encoded by CLOINNGCF_964248735_13640.
- ATP + Thymidine → ADP + DTMP + H+ in the cytosol. Thymidine kinase (ATP:thymidine) (EC 2.7.1.145, 2.7.1.21), encoded by CLOINNGCF_964248735_10540.

Subsystem: Nucleotide Salvage Pathway